Glyoxylate and dicarboxylate metabolism in Bartonella clarridgeiae (strain CIP 104772 / 73)
Subsystem of Path2Models BMID000000141589, a genome-scale metabolic model of Bartonella clarridgeiae (strain CIP 104772 / 73). It holds 11 reactions and 16 genes.
The model assigns no subsystems; reactions are grouped by the KEGG pathway of their KEGG reaction, so a group may be only a fragment of its pathway. Arrows are two-way because the pipeline did not curate directions.

1. isocitrate hydro-lyase (cis-aconitate-forming) (MNXR30609_i), EC 4.2.1.3
   H2O + cis-aconitate(3-) <=> isocitrate(3-)  (intracellular)
   Genes: BARCL_0129

2. citrate hydro-lyase (cis-aconitate-forming) (MNXR443_i), EC 4.2.1.3, 4.2.1.4
   H2O + cis-aconitate(3-) <=> citrate  (intracellular)
   Genes: BARCL_0129 or MetaCyc_GC2L_131_MONOMER

3. acetyl-CoA:oxaloacetate C-acetyltransferase (thioester-hydrolysing) (MNXR1298_i), EC 2.3.3.1, 2.3.3.3, 4.1.3.7
   H2O + acetyl-CoA(4-) + oxaloacetate <=> H(+) + CoA + citrate  (intracellular)
   Genes: BARCL_0865 or MetaCyc_GC2L_903_MONOMER

4. L-Glutamate:ammonia ligase (ADP-forming) (MNXR32767_i), EC 6.3.1.2
   H(+) + L-glutamine zwitterion + ADP + phosphate <=> NH4(+) + ATP + L-glutamate  (intracellular)
   Genes: BARCL_0234 or BARCL_0652 or MetaCyc_GC2L_242_MONOMER or MetaCyc_GC2L_636_MONOMER or MetaCyc_GC2L_671_MONOMER

5. glycine synthase (MNXR2758_i), EC 1.4.4.2, 1.8.1.4, 2.1.2.10
   glycine + (6S)-5,6,7,8-tetrahydrofolate + NAD(+) <=> NADH(2-) + CO(2) + NH4(+) + (6R)-5,10-methylenetetrahydrofolate  (intracellular)
   Genes: BARCL_0506 or BARCL_0505 or MetaCyc_GC2L_1430_MONOMER

6. 5,10-Methylenetetrahydrofolate:glycine hydroxymethyltransferase (MNXR2619_i), EC 2.1.2.1
   (6R)-5,10-methylenetetrahydrofolate + H2O + glycine <=> L-serine + (6S)-5,6,7,8-tetrahydrofolate  (intracellular)
   Genes: BARCL_0828 or BARCL_0505 or MetaCyc_GC2L_861_MONOMER

7. L-Serine:glyoxylate aminotransferase (MNXR5465_i), EC 2.6.1.45
   L-serine + glyoxylate <=> glycine + 3-hydroxypyruvate  (intracellular)
   Genes: BARCL_0828

8. 10-Formyltetrahydrofolate amidohydrolase (MNXR2317_i), EC 3.5.1.10
   H2O + 10-formyltetrahydrofolate(2-) <=> H(+) + formate + (6S)-5,6,7,8-tetrahydrofolate  (intracellular)

9. (S)-malate:NAD+ oxidoreductase (MNXR3464_i), EC 1.1.1.299, 1.1.1.37, 1.1.1.38
   H(+) + NADH(2-) + oxaloacetate <=> NAD(+) + (S)-malate  (intracellular)
   Genes: BARCL_1381 or MetaCyc_GC2L_1435_MONOMER

10. acetyl-CoA:glyoxylate C-acetyltransferase (thioester-hydrolysing, carboxymethyl-forming) (MNXR3388_i), EC 2.3.3.9, 4.1.3.2
   H2O + acetyl-CoA(4-) + glyoxylate <=> H(+) + CoA + (S)-malate  (intracellular)

11. hydrogen-peroxide:hydrogen-peroxide oxidoreductase (MNXR1045_i), EC 1.11.1.21, 1.11.1.6
   2 H2O + dioxygen <=> 2 hydrogen peroxide  (intracellular)

Genes: BARCL_0129, MetaCyc_GC2L_131_MONOMER, BARCL_0865, MetaCyc_GC2L_903_MONOMER, BARCL_1381, MetaCyc_GC2L_1435_MONOMER, BARCL_0234, BARCL_0652, MetaCyc_GC2L_242_MONOMER, MetaCyc_GC2L_636_MONOMER, MetaCyc_GC2L_671_MONOMER, BARCL_0828, BARCL_0505, MetaCyc_GC2L_861_MONOMER, BARCL_0506, MetaCyc_GC2L_1430_MONOMER